# Cardiolipin Biosynthesis CL(18:2(9Z,12Z)/16:1(9Z)/22:6(4Z,7Z,10Z,13Z,16Z,19Z)/16:1(9Z)) (SMP0079507, PW080523)

Organism: Bos taurus
Category: Metabolic
Propagated by homology from PW030186

## Summary
Cardiolipin (CL) is an important component of the inner mitochondrial membrane where it constitutes about 20% of the total lipid composition. It is essential for the optimal function of numerous enzymes that are involved in mitochondrial energy metabolism. (Wikipedia) Cardiolipin biosynthesis occurs mainly in the mitochondria, but there also exists an alternative synthesis route for CDP-diacylglycerol that takes place in the endoplasmic reticulum. This second route may supplement this pathway. All membrane-localized enzymes are coloured dark green in the image. First, dihydroxyacetone phosphate (or glycerone phosphate) from glycolysis is used by the cytosolic enzyme glycerol-3-phosphate dehydrogenase [NAD(+)] to synthesize sn-glycerol 3-phosphate. Second, the mitochondrial outer membrane enzyme glycerol-3-phosphate acyltransferase esterifies an acyl-group to the sn-1 position of sn-glycerol 3-phosphate to form 1-acyl-sn-glycerol 3-phosphate (lysophosphatidic acid or LPA). Third, the enzyme 1-acyl-sn-glycerol-3-phosphate acyltransferase converts LPA into phosphatidic acid (PA or 1,2-diacyl-sn-glycerol 3-phosphate) by esterifying an acyl-group to the sn-2 position of the glycerol backbone. PA is then transferred to the inner mitochondrial membrane to continue cardiolipin synthesis. Fourth, magnesium-dependent phosphatidate cytidylyltransferase catalyzes the conversion of PA into CDP-diacylglycerol. Fifth, CDP-diacylglycerol--glycerol-3-phosphate 3-phosphatidyltransferase synthesizes phosphatidylglycerophosphate (PGP). Sixth, phosphatidylglycerophosphatase and protein-tyrosine phosphatase dephosphorylates PGP to form phosphatidylglycerol (PG). Last, cardiolipin synthase catalyzes the synthesis of cardiolipin by transferring a phosphatidyl group from a second CDP-diacylglycerol to PG. It requires a divalent metal cation cofactor.

## Reactions
1. NADH + Dihydroxyacetone phosphate + Hydrogen Ion => NAD + Glycerol 3-phosphate; enzyme: Glycerol-3-phosphate dehydrogenase [NAD(+)], cytoplasmic (GPD1)
2. Linoleoyl-CoA + Glycerol 3-phosphate => Coenzyme A + LPA(18:2(9Z,12Z)/0:0); enzyme: Dihydroxyacetone phosphate acyltransferase (GNPAT)
3. LPA(18:2(9Z,12Z)/0:0) + Palmitoleyl-CoA => Coenzyme A + PA(18:2(9Z,12Z)/16:1(9Z)); enzyme: 1-acyl-sn-glycerol-3-phosphate acyltransferase delta (AGPAT4)
4. Transport: PA(18:2(9Z,12Z)/16:1(9Z)) [Mitochondrial Outer Membrane] => PA(18:2(9Z,12Z)/16:1(9Z)) [Mitochondrial Inner Membrane]
5. Cytidine triphosphate + PA(18:2(9Z,12Z)/16:1(9Z)) => CDP-DG(18:2(9Z,12Z)/16:1(9Z)) + Pyrophosphate; enzyme: Phosphatidate cytidylyltransferase 2 (CDS2); EC 2.7.7.41
6. CDP-DG(18:2(9Z,12Z)/16:1(9Z)) + Glycerol 3-phosphate => Cytidine monophosphate + PGP(18:2(9Z,12Z)/16:1(9Z)); enzyme: CDP-diacylglycerol--glycerol-3-phosphate 3-phosphatidyltransferase, mitochondrial (PGS1); EC 2.7.8.5
7. Water + PGP(18:2(9Z,12Z)/16:1(9Z)) => PG(18:2(9Z,12Z)/16:1(9Z)) + Phosphate; enzyme: Protein tyrosine phosphatase, mitochondrial 1 (PTPMT1)
8. PG(18:2(9Z,12Z)/16:1(9Z)) + CDP-DG(22:6(4Z,7Z,10Z,13Z,16Z,19Z)/16:1(9Z)) => Cytidine monophosphate + CL(18:2(9Z,12Z)/16:1(9Z)/22:6(4Z,7Z,10Z,13Z,16Z,19Z)/16:1(9Z)); enzyme: CRLS1 protein (CRLS1)

## Linked pathways
Glycolysis via Dihydroxyacetone phosphate

## Proteins
Glycerol-3-phosphate dehydrogenase [NAD(+)], cytoplasmic (GPD1, Q5EA88); Phosphatidate cytidylyltransferase 2 (CDS2, A0JNC1); Dihydroxyacetone phosphate acyltransferase (GNPAT, A4IF87); CDP-diacylglycerol--glycerol-3-phosphate 3-phosphatidyltransferase, mitochondrial (PGS1, Q2KJ28); CRLS1 protein (CRLS1, A5PJS7); Protein tyrosine phosphatase, mitochondrial 1 (PTPMT1, Q2NKZ7); 1-acyl-sn-glycerol-3-phosphate acyltransferase delta (AGPAT4, Q5E9R2)

## Metabolites
CDP-DG(18:2(9Z,12Z)/16:1(9Z)); CDP-DG(22:6(4Z,7Z,10Z,13Z,16Z,19Z)/16:1(9Z)); CL(18:2(9Z,12Z)/16:1(9Z)/22:6(4Z,7Z,10Z,13Z,16Z,19Z)/16:1(9Z)); Coenzyme A; Cytidine monophosphate; Cytidine triphosphate; Dihydroxyacetone phosphate; Glycerol 3-phosphate; Hydrogen Ion; LPA(18:2(9Z,12Z)/0:0); Linoleoyl-CoA; NAD; NADH; PA(18:2(9Z,12Z)/16:1(9Z)); PG(18:2(9Z,12Z)/16:1(9Z)); PGP(18:2(9Z,12Z)/16:1(9Z)); Palmitoleyl-CoA; Phosphate; Pyrophosphate; Water

## References
PMID 22409430